Pathway: Metabolic pathways - Mycobacterium saskatchewanense (part 8 of 9)
KEGG pathway msak01100
Organism: Mycobacterium saskatchewanense (Prokaryotes > Bacteria > Actinomycetota > Mycobacterium)
Genes are placed on KEGG's reference pathway by orthology. The organism may not use every step.

Further reactions
  UDP-glucose <=> alpha,alpha'-Trehalose 6-phosphate. UDP-glucose + alpha-D-Glucose 6-phosphate <=> UDP + alpha,alpha'-Trehalose 6-phosphate (R02737, EC 2.4.1.15). Catalysed by trehalose 6-phosphate synthase: otsA (MSAS_28320).
  alpha,alpha'-Trehalose 6-phosphate <=> alpha,alpha-Trehalose. alpha,alpha'-Trehalose 6-phosphate + H2O <=> alpha,alpha-Trehalose + Orthophosphate (R02778, EC 3.1.3.12). Catalysed by trehalose 6-phosphate phosphatase: otsB (MSAS_46700).
  Cellulose <=> Cellodextrin. Cellulose + H2O <=> Cellulose + Cellodextrin (R11307, EC 3.2.1.4). Catalysed by endoglucanase: celA1 (MSAS_14300).
  Cellodextrin <=> Cellobiose (R11308, EC 3.2.1.4). Catalysed by endoglucanase: celA1.
  D-Glucuronolactone <=> D-Glucarate. D-Glucuronolactone + NAD+ + 2 H2O <=> D-Glucarate + NADH + H+ (R02957, EC 1.2.1.3). Catalysed by aldehyde dehydrogenase (NAD+): MSAS_15580, MSAS_17620, MSAS_18120, aldA_1, aldA_2, MSAS_25960, aldA_3, MSAS_36790, MSAS_38010, MSAS_46230, MSAS_51610, MSAS_56010.
  O-Succinyl-L-homoserine <=> 2-Oxobutanoate. O-Succinyl-L-homoserine + H2O <=> 2-Oxobutanoate + Succinate + Ammonia (R00999, EC 2.5.1.48). Catalysed by cystathionine gamma-synthase: metB.
  O-Succinyl-L-homoserine <=> L-Homocysteine. O-Succinyl-L-homoserine + Hydrogen sulfide <=> L-Homocysteine + Succinate (R01288, EC 2.5.1.48, 2.5.1.-). Catalysed by cystathionine gamma-synthase: metB; O-succinylhomoserine sulfhydrylase: metZ (MSAS_40370).
  Indolepyruvate <=> Indole-3-acetaldehyde. Indolepyruvate <=> Indole-3-acetaldehyde + CO2 (R01974, EC 4.1.1.74). Catalysed by indolepyruvate decarboxylase: MSAS_54240.
  Indole-3-acetaldehyde <=> Indole-3-acetate. Indole-3-acetaldehyde + NAD+ + H2O <=> Indole-3-acetate + NADH + H+ (R02678, EC 1.2.1.3). Catalysed by aldehyde dehydrogenase (NAD+): MSAS_15580, MSAS_17620, MSAS_18120, aldA_1, aldA_2, MSAS_25960, aldA_3, MSAS_36790, MSAS_38010, MSAS_46230, MSAS_51610, MSAS_56010.
  (Indol-3-yl)acetamide <=> Indole-3-acetate. (Indol-3-yl)acetamide + H2O <=> Indole-3-acetate + Ammonia (R03096, EC 3.5.1.4). Catalysed by amidase: amiE_1, amiA2, amiB2, amiE_2, amiC.
  3-Indoleacetonitrile <=> Indole-3-acetate. 3-Indoleacetonitrile + 2 H2O <=> Indole-3-acetate + Ammonia (R03093, EC 3.5.5.1). Catalysed by nitrilase: MSAS_35530.
  3,4-Dihydroxyphenylacetaldehyde <=> 3,4-Dihydroxyphenylacetate. 3,4-Dihydroxyphenylacetaldehyde + NAD+ + H2O <=> 3,4-Dihydroxyphenylacetate + NADH + H+ (R03300, EC 1.2.1.39). Catalysed by phenylacetaldehyde dehydrogenase: MSAS_35380.
  3-Hydroxyanthranilate <=> Cinnavalininate. 2 3-Hydroxyanthranilate + 4 Oxygen <=> Cinnavalininate + 2 Superoxide + 2 Hydrogen peroxide + 2 H+ (R02670, EC 1.11.1.21, 1.11.1.6). Catalysed by catalase: katA (MSAS_31120), MSAS_35050, MSAS_35300, srpA (MSAS_57010); catalase-peroxidase: katG2.
  Nicotinate D-ribonucleotide <=> Nicotinate. Nicotinate D-ribonucleotide + Diphosphate + ADP + Orthophosphate <=> Nicotinate + 5-Phospho-alpha-D-ribose 1-diphosphate + ATP + H2O + H+ (R01724, EC 6.3.4.21). Catalysed by nicotinate phosphoribosyltransferase: pncB1 (MSAS_19270).
  Nicotinate <=> Nicotinamide. Nicotinamide + H2O <=> Nicotinate + Ammonia (R01268, EC 3.5.1.19). Catalysed by nicotinamidase/pyrazinamidase: pncA (MSAS_09950).
  Nicotinate D-ribonucleotide <=> Deamino-NAD+. Deamino-NAD+ + H2O <=> AMP + Nicotinate D-ribonucleotide (R03004, EC 3.6.1.22, 3.6.1.9). Catalysed by NAD+ diphosphatase: nudC (MSAS_49170); nucleoside triphosphate diphosphatase: MSAS_23260.
  Nicotinate D-ribonucleoside <=> Nicotinate. Nicotinate D-ribonucleoside + Orthophosphate <=> Nicotinate + alpha-D-Ribose 1-phosphate + H+ (R02295, EC 2.4.2.1). Catalysed by purine-nucleoside phosphorylase: punA.
  NAD+ <=> NADP+. ATP + NAD+ <=> ADP + NADP+ (R00104, EC 2.7.1.23). Catalysed by NAD+ kinase: nadK (MSAS_04830).
  NAD+ <=> NADP+. NADPH + NAD+ <=> NADP+ + NADH (R00112, EC 1.6.1.1). Catalysed by NAD(P) transhydrogenase: sthA (MSAS_55800).
  NAD+ <=> Nicotinamide. NAD+ + Histone N6-acetyl-L-lysine + H2O <=> Nicotinamide + Histone-L-lysine + O-Acetyl-ADP-ribose + H+ (R10633, EC 2.3.1.286). Catalysed by NAD-dependent protein deacetylase/lipoamidase: cobB_2 (MSAS_21370).
  NAD+ <=> Nicotinamide. NAD+ + Protein N6-acetyl-L-lysine + H2O <=> Nicotinamide + Protein lysine + O-Acetyl-ADP-ribose + H+ (R10634, EC 2.3.1.286). Catalysed by NAD-dependent protein deacetylase/lipoamidase: cobB_2.
  NAD+ <=> NADP+. NADPH + NAD+ + H+ <=> NADP+ + NADH + H+ (R13176, EC 7.1.1.1). Catalysed by proton-translocating NAD(P)+ transhydrogenase subunit alpha: pntAa (MSAS_36870), pntAB (MSAS_36880), MSAS_54950; proton-translocating NAD(P)+ transhydrogenase subunit beta: pntB (MSAS_36890).
  dGDP <=> dGTP. dGTP + Pyruvate <=> dGDP + Phosphoenolpyruvate (R01858, EC 2.7.1.40). Catalysed by pyruvate kinase: pykA, MSAS_46320, MSAS_54970.
  dGDP <=> dGMP. ATP + dGMP <=> ADP + dGDP (R02090, EC 2.7.4.8). Catalysed by guanylate kinase: gmk.
  dCDP <=> dCMP. ATP + dCMP <=> ADP + dCDP (R01665, EC 2.7.4.25). Catalysed by CMP/dCMP kinase: cmk.
  L-Alanine <=> Pyruvate. L-Alanine + NAD+ + H2O <=> Pyruvate + Ammonia + NADH + H+ (R00396, EC 1.4.1.1). Catalysed by alanine dehydrogenase: ald_1 (MSAS_30860), ald_2 (MSAS_55160).
  L-Alanine <=> D-Alanine (R00401, EC 5.1.1.1). Catalysed by alanine racemase: alr (MSAS_46140).
  Formate <=> CO2. Formate + NAD+ <=> H+ + CO2 + NADH (R00519, EC 1.17.1.9). Catalysed by formate dehydrogenase: MSAS_54940; formate dehydrogenase major subunit: MSAS_30660; formate dehydrogenase iron-sulfur subunit: MSAS_30650.
  Formyl-CoA <=> Oxalyl-CoA. Oxalyl-CoA <=> Formyl-CoA + CO2 (R01908, EC 4.1.1.8). Catalysed by oxalyl-CoA decarboxylase: MSAS_09460, oxcA (MSAS_36300), MSAS_54880.
  Formyl-CoA + Oxalate <=> Oxalyl-CoA + Formate. Formyl-CoA + Oxalate <=> Formate + Oxalyl-CoA (R07290, EC 2.8.3.16). Catalysed by formyl-CoA transferase: frc_1 (MSAS_09470), frc_2 (MSAS_54890), frc_3 (MSAS_54910).
  Formate <=> Oxalate. Oxalate <=> Formate + CO2 (R00522, EC 4.1.1.2). Catalysed by oxalate decarboxylase: MSAS_13530, MSAS_54250.
  L-Citrulline <=> L-Arginine. L-Arginine + H2O <=> L-Citrulline + Ammonia (R00552, EC 3.5.3.6). Catalysed by arginine deiminase: arcA (MSAS_23540).
  4-Guanidinobutanamide <=> 4-Guanidinobutanoate. 4-Guanidinobutanamide + H2O <=> 4-Guanidinobutanoate + Ammonia (R03180, EC 3.5.1.4). Catalysed by amidase: amiE_1, amiA2, amiB2, amiE_2, amiC.
  D-Arginine <=> 5-Guanidino-2-oxopentanoate. D-Arginine + H2O + Oxygen <=> 5-Guanidino-2-oxopentanoate + Ammonia + Hydrogen peroxide (R02923, EC 1.4.3.3). Catalysed by D-amino-acid oxidase: aao_1, aao_2.
  Indole <=> L-Tryptophan. L-Serine + Indole <=> L-Tryptophan + H2O (R00674, EC 4.2.1.20). Catalysed by tryptophan synthase alpha chain: trpA; tryptophan synthase beta chain: trpB.
  Pyridoxal phosphate <=> Pyridoxamine phosphate. Pyridoxamine phosphate + H2O + Oxygen <=> Pyridoxal phosphate + Ammonia + Hydrogen peroxide (R00277, EC 1.4.3.5). Catalysed by pyridoxamine 5'-phosphate oxidase: pdxH.
  D-Gluconic acid <=> 6-Phospho-D-gluconate. ATP + D-Gluconic acid <=> ADP + 6-Phospho-D-gluconate (R01737, EC 2.7.1.12). Catalysed by gluconokinase: aroK_2 (MSAS_09970).
  O-Phospho-L-serine <=> L-Cysteine. O-Phospho-L-serine + Hydrogen sulfide <=> L-Cysteine + Orthophosphate (R07274, EC 2.5.1.47). Catalysed by cysteine synthase: cysK1, MSAS_30410.
  Tryptamine <=> Indole-3-acetaldehyde. Tryptamine + H2O + Oxygen <=> Indole-3-acetaldehyde + Ammonia + Hydrogen peroxide (R02173, EC 1.4.3.4). Catalysed by monoamine oxidase: MSAS_21810, aofH.
  Androstenedione <=> Androsta-1,4-diene-3,17-dione. Androstenedione + Acceptor <=> Androsta-1,4-diene-3,17-dione + Reduced acceptor (R09884, EC 1.3.99.4). Catalysed by 3-oxosteroid 1-dehydrogenase: MSAS_05480, MSAS_06230, MSAS_17210, MSAS_17660, MSAS_26520, MSAS_28780.
  Androsta-1,4-diene-3,17-dione <=> 9alpha-Hydroxyandrosta-1,4-diene-3,17-dione. Androsta-1,4-diene-3,17-dione + 2 Reduced ferredoxin + 2 H+ + Oxygen <=> 9alpha-Hydroxyandrosta-1,4-diene-3,17-dione + 2 Oxidized ferredoxin + H2O (R09860, EC 1.14.15.30). Catalysed by 3-ketosteroid 9alpha-monooxygenase subunit A: MSAS_01950, MSAS_05490, kshA (MSAS_28680), MSAS_55210; 3-ketosteroid 9alpha-monooxygenase subunit B: hmp (MSAS_29180).
  3-Hydroxy-9,10-secoandrosta-1,3,5(10)-triene-9,17-dione <=> 3,4-Dihydroxy-9,10-secoandrosta-1,3,5(10)-triene-9,17-dione. 3-Hydroxy-9,10-secoandrosta-1,3,5(10)-triene-9,17-dione + Reduced FMN + Oxygen <=> 3,4-Dihydroxy-9,10-secoandrosta-1,3,5(10)-triene-9,17-dione + FMN + H2O (R09819, EC 1.14.14.12). Catalysed by 3-hydroxy-9,10-secoandrosta-1,3,5(10)-triene-9,17-dione monooxygenase: MSAS_05600, MSAS_29170; 3-hydroxy-9,10-secoandrosta-1,3,5(10)-triene-9,17-dione monooxygenase reductase component: MSAS_29140.
  3,4-Dihydroxy-9,10-secoandrosta-1,3,5(10)-triene-9,17-dione <=> 3-Hydroxy-5,9,17-trioxo-4,5:9,10-disecoandrosta-1(10),2-dien-4-oate. 3,4-Dihydroxy-9,10-secoandrosta-1,3,5(10)-triene-9,17-dione + Oxygen <=> 3-Hydroxy-5,9,17-trioxo-4,5:9,10-disecoandrosta-1(10),2-dien-4-oate (R04597, EC 1.13.11.25). Catalysed by 3,4-dihydroxy-9,10-secoandrosta-1,3,5(10)-triene-9,17-dione 4,5-dioxygenase: MSAS_05590, hsaC (MSAS_29150).
  3-Hydroxy-5,9,17-trioxo-4,5:9,10-disecoandrosta-1(10),2-dien-4-oate <=> 3-[(3aS,4S,7aS)-7a-Methyl-1,5-dioxo-octahydro-1H-inden-4-yl]propanoate. 3-Hydroxy-5,9,17-trioxo-4,5:9,10-disecoandrosta-1(10),2-dien-4-oate + H2O <=> 3-[(3aS,4S,7aS)-7a-Methyl-1,5-dioxo-octahydro-1H-inden-4-yl]propanoate + (2Z,4Z)-2-Hydroxyhexa-2,4-dienoate (R09883, EC 3.7.1.17). Catalysed by 4,5:9,10-diseco-3-hydroxy-5,9,17-trioxoandrosta-1(10),2-diene-4-oate hydrolase: MSAS_13430, hsaD (MSAS_29160).
  3-[(3aS,4S,7aS)-7a-Methyl-1,5-dioxo-octahydro-1H-inden-4-yl]propanoate <=> 3-[(3aS,4S,7aS)-7a-Methyl-1,5-dioxo-octahydro-1H-inden-4-yl]propanoyl-CoA. ATP + 3-[(3aS,4S,7aS)-7a-Methyl-1,5-dioxo-octahydro-1H-inden-4-yl]propanoate + CoA <=> AMP + Diphosphate + 3-[(3aS,4S,7aS)-7a-Methyl-1,5-dioxo-octahydro-1H-inden-4-yl]propanoyl-CoA (R10769, EC 6.2.1.41). Catalysed by HIP---CoA ligase: MSAS_25700, fadD3 (MSAS_29040).
  Thymine <=> Thymidine. Thymidine + Orthophosphate <=> Thymine + 2-Deoxy-D-ribose 1-phosphate (R01570, EC 2.4.2.4). Catalysed by thymidine phosphorylase: deoA (MSAS_47210).
  dTTP <=> dTMP. dTTP + H2O <=> dTMP + Diphosphate (R11323, EC 3.6.1.9, 3.6.1.-). Catalysed by nucleoside triphosphate diphosphatase: MSAS_23260; nucleoside triphosphate pyrophosphatase: MSAS_47780.
  Toluene <=> 4-Cresol. Toluene + NADH + H+ + Oxygen <=> 4-Cresol + NAD+ + H2O (R05666, EC 1.14.13.236). Catalysed by toluene monooxygenase system protein A: MSAS_06380; toluene monooxygenase system protein B: MSAS_06390; toluene monooxygenase system ferredoxin subunit: MSAS_06400; toluene monooxygenase system protein D: MSAS_06410; toluene monooxygenase system protein E: MSAS_06420.
  7,8-Diaminononanoate <=> 8-Amino-7-(carboxyamino)nonanoate. 7,8-Diaminononanoate + CO2 <=> 8-Amino-7-(carboxyamino)nonanoate (R12933, EC 6.3.3.3). Catalysed by dethiobiotin synthetase: bioD.
  Pimeloyl-CoA <=> 6-Carboxyhex-2-enoyl-CoA. Pimeloyl-CoA + NAD+ <=> 6-Carboxyhex-2-enoyl-CoA + NADH + H+ (R05311, EC 1.3.1.62). Catalysed by pimeloyl-CoA dehydrogenase large subunit: MSAS_16160; pimeloyl-CoA dehydrogenase small subunit: MSAS_16170.
  3-Hydroxypimeloyl-CoA <=> 3-Oxopimeloyl-CoA. 3-Hydroxypimeloyl-CoA + NAD+ <=> 3-Oxopimeloyl-CoA + NADH + H+ (R05305, EC 1.1.1.35). Catalysed by 3-hydroxyacyl-CoA dehydrogenase / enoyl-CoA hydratase / 3-hydroxybutyryl-CoA epimerase: fadB.
  3-Oxopimeloyl-CoA <=> Glutaryl-CoA. 3-Oxopimeloyl-CoA + CoA <=> Glutaryl-CoA + Acetyl-CoA (R05586, EC 2.3.1.16). Catalysed by acetyl-CoA acyltransferase: MSAS_13520, MSAS_21510, MSAS_26220, fadA_2, MSAS_48790, ltp1_1.
  Biotin <=> Biotinyl-5'-AMP. ATP + Biotin <=> Diphosphate + Biotinyl-5'-AMP (R01074, EC 6.3.4.15). Catalysed by BirA family transcriptional regulator, biotin operon repressor / biotin---[acetyl-CoA-carboxylase] ligase: birA (MSAS_47810).
  Biotinyl-5'-AMP <=> Holo-[carboxylase]. Biotinyl-5'-AMP + Apo-[carboxylase] <=> AMP + Holo-[carboxylase] (R05145, EC 6.3.4.15). Catalysed by BirA family transcriptional regulator, biotin operon repressor / biotin---[acetyl-CoA-carboxylase] ligase: birA.
  Urea <=> Urea-1-carboxylate. ATP + Urea + HCO3- <=> ADP + Orthophosphate + Urea-1-carboxylate (R00774, EC 6.3.4.6). Catalysed by urea/guanidine carboxylase: MSAS_13140.
  Urea-1-carboxylate <=> CO2. Urea-1-carboxylate + H2O <=> 2 CO2 + 2 Ammonia (R00005, EC 3.5.1.54). Catalysed by allophanate hydrolase: atzF (MSAS_13130).
  Urea <=> HCO3-. Urea + 2 H2O <=> HCO3- + 2 Ammonia (R13420, EC 3.5.1.5). Catalysed by urease subunit alpha: ureC (MSAS_07200); urease subunit beta: ureB (MSAS_07190); urease subunit gamma: ureA (MSAS_07180).
  HCO3- <=> CO2. HCO3- + H+ <=> CO2 + H2O (R10092, EC 4.2.1.1). Catalysed by carbonic anhydrase: MSAS_20010, mtcA2 (MSAS_29410).
  ADP-glucose <=> alpha-Maltose 1-phosphate. ADP-glucose + D-Glucose 1-phosphate <=> ADP + alpha-Maltose 1-phosphate (R11530, EC 2.4.1.342). Catalysed by alpha-maltose-1-phosphate synthase: glgA (MSAS_20730).
  alpha-Maltose 1-phosphate <=> Amylose. alpha-Maltose 1-phosphate + Amylose(n) <=> Orthophosphate + Amylose(n+2) (R09994, EC 2.4.99.16). Catalysed by starch synthase (maltosyl-transferring): glgE (MSAS_19310).
  Starch <=> Dextrin. Starch <=> Dextrin + Maltose (R02112, EC 3.2.1.1, 3.2.1.133). Catalysed by cyclomaltodextrinase / maltogenic alpha-amylase / neopullulanase: MSAS_07480; maltose alpha-D-glucosyltransferase / alpha-amylase: treS (MSAS_36360).
  Cyclomaltodextrin <=> Maltodextrin. Cyclomaltodextrin + H2O <=> Maltodextrin (R03122, EC 3.2.1.54). Catalysed by cyclomaltodextrinase / maltogenic alpha-amylase / neopullulanase: MSAS_07480.
  Maltodextrin <=> Maltose. Maltodextrin + H2O <=> Maltose (R11262, EC 3.2.1.1, 3.2.1.133). Catalysed by cyclomaltodextrinase / maltogenic alpha-amylase / neopullulanase: MSAS_07480; maltose alpha-D-glucosyltransferase / alpha-amylase: treS.
  Maltose <=> D-Glucose. Maltose + H2O <=> 2 D-Glucose (R00028, EC 3.2.1.20). Catalysed by alpha-glucosidase: aglA.
  Maltose <=> alpha,alpha-Trehalose (R01557, EC 5.4.99.16). Catalysed by maltose alpha-D-glucosyltransferase / alpha-amylase: treS.
  Maltose <=> D-Glucose. Amylose + n D-Glucose <=> n Maltose (R05196, EC 2.4.1.25). Catalysed by 4-alpha-glucanotransferase: malQ_1, malQ_2.
  Maltose <=> alpha-Maltose 1-phosphate. ATP + Maltose <=> ADP + alpha-Maltose 1-phosphate (R09945, EC 2.7.1.175). Catalysed by maltokinase: mak (MSAS_36370).
  4a-Hydroxytetrahydrobiopterin <=> Dihydrobiopterin. 4a-Hydroxytetrahydrobiopterin <=> Dihydrobiopterin + H2O (R04734, EC 4.2.1.96). Catalysed by 4a-hydroxytetrahydrobiopterin dehydratase: MSAS_21250.
  Tetrahydrobiopterin <=> 7,8-Dihydrobiopterin. Tetrahydrobiopterin + NADP+ <=> 7,8-Dihydrobiopterin + NADPH + H+ (R11765, EC 1.5.1.3). Catalysed by dihydrofolate reductase: folA.
  Tyramine <=> 4-Hydroxyphenylacetaldehyde. Tyramine + H2O + Oxygen <=> 4-Hydroxyphenylacetaldehyde + Ammonia + Hydrogen peroxide (R02382, EC 1.4.3.4). Catalysed by monoamine oxidase: MSAS_21810, aofH.
  Trehalose dimycolate <=> Mycolic acid. Trehalose dimycolate + H2O <=> Mycolic acid + Trehalose monomycolate (R13279). Catalysed by trehalose dimycolate hydrolase: MSAS_47340; trehalose dimycolate hydrolase: MSAS_45880.
  Galactosylceramide <=> Sulfatide. Sulfatide + H2O <=> Galactosylceramide + Sulfate (R04856, EC 3.1.6.1). Catalysed by arylsulfatase: MSAS_01000, atsA_1 (MSAS_05900).
  Reduced FMN <=> Dimethylbenzimidazole. Reduced FMN + Oxygen <=> Dimethylbenzimidazole + D-Erythrose 4-phosphate + H2O (R09083, EC 1.13.11.79). Catalysed by 5,6-dimethylbenzimidazole synthase: MSAS_39010.
  Reduced FMN <=> Prenylated FMNH2. Dimethylallyl phosphate + Reduced FMN <=> Prenylated FMNH2 + Orthophosphate (R11225, EC 2.5.1.129). Catalysed by flavin prenyltransferase: MSAS_27900.
  S-(Hydroxymethyl)glutathione <=> S-Formylglutathione. S-(Hydroxymethyl)glutathione + NAD+ <=> S-Formylglutathione + NADH + H+ (R06983, EC 1.1.1.284). Catalysed by S-(hydroxymethyl)glutathione dehydrogenase / alcohol dehydrogenase: adhB.
  Methylamine <=> N-Methyl-L-glutamate. Methylamine + L-Glutamate <=> Ammonia + N-Methyl-L-glutamate (R01586, EC 2.1.1.21). Catalysed by methylamine---glutamate N-methyltransferase subunit A: MSAS_12880; methylamine---glutamate N-methyltransferase subunit B: MSAS_12890; methylamine---glutamate N-methyltransferase subunit C: MSAS_12900.
  Molybdoenzyme molybdenum cofactor <=> Guanylyl molybdenum cofactor. Molybdoenzyme molybdenum cofactor + GTP <=> Guanylyl molybdenum cofactor + Diphosphate (R11581, EC 2.7.7.77). Catalysed by molybdenum cofactor guanylyltransferase: mobA (MSAS_16640).
  Molybdoenzyme molybdenum cofactor <=> Cytidylyl molybdenum cofactor. Molybdoenzyme molybdenum cofactor + CTP <=> Cytidylyl molybdenum cofactor + Diphosphate (R11582, EC 2.7.7.76). Catalysed by molybdenum cofactor cytidylyltransferase: MSAS_40840.
  Ureidoacrylate <=> Aminoacrylate. Ureidoacrylate + H2O <=> Aminoacrylate + Carbamate (R09980, EC 3.5.1.110). Catalysed by ureidoacrylate peracid hydrolase: MSAS_31530.
  Dopamine <=> 3,4-Dihydroxyphenylacetaldehyde. Dopamine + H2O + Oxygen <=> 3,4-Dihydroxyphenylacetaldehyde + Ammonia + Hydrogen peroxide (R04300, EC 1.4.3.4). Catalysed by monoamine oxidase: MSAS_21810, aofH.
  Dopamine <=> 3-Methoxytyramine. S-Adenosyl-L-methionine + Dopamine <=> S-Adenosyl-L-homocysteine + 3-Methoxytyramine (R04301, EC 2.1.1.6). Catalysed by catechol O-methyltransferase: MSAS_04900.
  3-Methoxytyramine <=> 3-Methoxy-4-hydroxyphenylacetaldehyde. 3-Methoxytyramine + H2O + Oxygen <=> 3-Methoxy-4-hydroxyphenylacetaldehyde + Hydrogen peroxide + Ammonia (R04890, EC 1.4.3.4). Catalysed by monoamine oxidase: MSAS_21810, aofH.
  Homovanillate <=> 3,4-Dihydroxyphenylacetate. S-Adenosyl-L-methionine + 3,4-Dihydroxyphenylacetate <=> S-Adenosyl-L-homocysteine + Homovanillate (R03304, EC 2.1.1.6). Catalysed by catechol O-methyltransferase: MSAS_04900.
  5-Oxoproline <=> L-Glutamate. ATP + 5-Oxoproline + 2 H2O <=> ADP + Orthophosphate + L-Glutamate (R00251, EC 3.5.2.9). Catalysed by 5-oxoprolinase (ATP-hydrolysing) subunit A: MSAS_29270.
  Propanoate <=> Propanoyl-CoA. ATP + Propanoate + CoA <=> AMP + Diphosphate + Propanoyl-CoA (R00925, EC 6.2.1.1). Catalysed by acetyl-CoA synthetase: acsA_1, acsA_2.
  Propanoate <=> Propanoyl phosphate. ATP + Propanoate <=> ADP + Propanoyl phosphate (R01353, EC 2.7.2.1). Catalysed by acetate kinase: ackA.
  D-Tagatose 6-phosphate <=> D-Tagatose 1,6-bisphosphate. D-Tagatose 6-phosphate + ATP <=> D-Tagatose 1,6-bisphosphate + ADP (R03236, EC 2.7.1.11). Catalysed by 6-phosphofructokinase 2: pfkB; ATP-dependent phosphofructokinase / diphosphate-dependent phosphofructokinase: pfkA.
  D-Tagatose 6-phosphate <=> D-Tagatose 1,6-bisphosphate. CTP + D-Tagatose 6-phosphate <=> CDP + D-Tagatose 1,6-bisphosphate (R03237, EC 2.7.1.11). Catalysed by 6-phosphofructokinase 2: pfkB.
  D-Tagatose 6-phosphate <=> D-Tagatose 1,6-bisphosphate. UTP + D-Tagatose 6-phosphate <=> UDP + D-Tagatose 1,6-bisphosphate (R03238, EC 2.7.1.11). Catalysed by 6-phosphofructokinase 2: pfkB.
  D-Tagatose 6-phosphate <=> D-Tagatose 1,6-bisphosphate. ITP + D-Tagatose 6-phosphate <=> IDP + D-Tagatose 1,6-bisphosphate (R03239, EC 2.7.1.11). Catalysed by 6-phosphofructokinase 2: pfkB.
  myo-Inositol 4-phosphate <=> myo-Inositol. myo-Inositol 4-phosphate + H2O <=> myo-Inositol + Orthophosphate (R01186, EC 3.1.3.25). Catalysed by myo-inositol-1(or 4)-monophosphatase: impA, MSAS_34320, suhB.
  4-Aminobutyraldehyde <=> 4-Aminobutanoate. 4-Aminobutyraldehyde + NADP+ + H2O <=> 4-Aminobutanoate + NADPH + H+ (R01986, EC 1.2.1.3). Catalysed by aldehyde dehydrogenase (NAD+): MSAS_15580, MSAS_17620, MSAS_18120, aldA_1, aldA_2, MSAS_25960, aldA_3, MSAS_36790, MSAS_38010, MSAS_46230, MSAS_51610, MSAS_56010.
  4-Aminobutyraldehyde <=> 4-Aminobutanoate. 4-Aminobutyraldehyde + NAD+ + H2O <=> 4-Aminobutanoate + NADH + H+ (R02549, EC 1.2.1.3). Catalysed by aldehyde dehydrogenase (NAD+): MSAS_15580, MSAS_17620, MSAS_18120, aldA_1, aldA_2, MSAS_25960, aldA_3, MSAS_36790, MSAS_38010, MSAS_46230, MSAS_51610, MSAS_56010.
  L-Noradrenaline <=> 3,4-Dihydroxymandelaldehyde. L-Noradrenaline + H2O + Oxygen <=> 3,4-Dihydroxymandelaldehyde + Ammonia + Hydrogen peroxide (R02532, EC 1.4.3.4). Catalysed by monoamine oxidase: MSAS_21810, aofH.
  3,4-Dihydroxymandelaldehyde <=> L-Adrenaline. L-Adrenaline + H2O + Oxygen <=> 3,4-Dihydroxymandelaldehyde + Methylamine + Hydrogen peroxide (R02919, EC 1.4.3.4). Catalysed by monoamine oxidase: MSAS_21810, aofH.
  L-Adrenaline <=> L-Metanephrine. S-Adenosyl-L-methionine + L-Adrenaline <=> S-Adenosyl-L-homocysteine + L-Metanephrine (R02920, EC 2.1.1.6). Catalysed by catechol O-methyltransferase: MSAS_04900.
  L-Metanephrine <=> 3-Methoxy-4-hydroxyphenylglycolaldehyde. L-Metanephrine + H2O + Oxygen <=> 3-Methoxy-4-hydroxyphenylglycolaldehyde + Hydrogen peroxide + Methylamine (R04894, EC 1.4.3.4). Catalysed by monoamine oxidase: MSAS_21810, aofH.
  3,4-Dihydroxymandelaldehyde <=> 3,4-Dihydroxyphenylethyleneglycol. 3,4-Dihydroxyphenylethyleneglycol + NAD+ <=> 3,4-Dihydroxymandelaldehyde + NADH + H+ (R04880, EC 1.1.1.1). Catalysed by S-(hydroxymethyl)glutathione dehydrogenase / alcohol dehydrogenase: adhB; alcohol dehydrogenase, propanol-preferring: adhA.
  3,4-Dihydroxyphenylethyleneglycol <=> 3-Methoxy-4-hydroxyphenylethyleneglycol. S-Adenosyl-L-methionine + 3,4-Dihydroxyphenylethyleneglycol <=> S-Adenosyl-L-homocysteine + 3-Methoxy-4-hydroxyphenylethyleneglycol (R04881, EC 2.1.1.6). Catalysed by catechol O-methyltransferase: MSAS_04900.
  3,4-Dihydroxymandelate <=> 3-Methoxy-4-hydroxymandelate. S-Adenosyl-L-methionine + 3,4-Dihydroxymandelate <=> S-Adenosyl-L-homocysteine + 3-Methoxy-4-hydroxymandelate (R04887, EC 2.1.1.6). Catalysed by catechol O-methyltransferase: MSAS_04900.
  L-Noradrenaline <=> L-Normetanephrine. S-Adenosyl-L-methionine + L-Noradrenaline <=> S-Adenosyl-L-homocysteine + L-Normetanephrine (R02534, EC 2.1.1.6). Catalysed by catechol O-methyltransferase: MSAS_04900.
  L-Normetanephrine <=> 3-Methoxy-4-hydroxyphenylglycolaldehyde. L-Normetanephrine + H2O + Oxygen <=> 3-Methoxy-4-hydroxyphenylglycolaldehyde + Ammonia + Hydrogen peroxide (R04893, EC 1.4.3.4). Catalysed by monoamine oxidase: MSAS_21810, aofH.
  Creatinine <=> Creatine. Creatinine + H2O <=> Creatine (R01884, EC 3.5.2.10). Catalysed by creatinine amidohydrolase: MSAS_13090, MSAS_39960, MSAS_44900.
  N-Methylhydantoin <=> N-Carbamoylsarcosine. ATP + N-Methylhydantoin + 2 H2O <=> ADP + Orthophosphate + N-Carbamoylsarcosine (R03187, EC 3.5.2.14). Catalysed by N-methylhydantoinase A: MSAS_33070.
  L-Glutamate 5-semialdehyde <=> L-Glutamate. L-Glutamate 5-semialdehyde + NAD+ + H2O <=> L-Glutamate + NADH + H+ (R00245, EC 1.2.1.88). Catalysed by 1-pyrroline-5-carboxylate dehydrogenase: rocA.
  3'-Phosphoadenylyl sulfate <=> Adenylyl sulfate. 3'-Phosphoadenylyl sulfate + H2O <=> Adenylyl sulfate + Orthophosphate (R00508, EC 3.1.3.7). Catalysed by 3'(2'), 5'-bisphosphate nucleotidase: cysQ (MSAS_10660), MSAS_13490; bifunctional oligoribonuclease and PAP phosphatase NrnA: MSAS_54820.
  UDP-L-arabinose <=> UDP-L-arabinofuranose (R09009, EC 5.4.99.9). Catalysed by UDP-galactopyranose mutase: glf.
  sn-Glycerol 3-phosphate <=> Glycerol. sn-Glycerol 3-phosphate + H2O <=> Glycerol + Orthophosphate (R00841, EC 3.1.3.21). Catalysed by glycerol-1-phosphatase: MSAS_04800.
  sn-Glycerol 3-phosphate <=> Glycerone phosphate. sn-Glycerol 3-phosphate + NAD+ <=> Glycerone phosphate + NADH + H+ (R00842, EC 1.1.1.94). Catalysed by glycerol-3-phosphate dehydrogenase (NAD(P)+): gpsA2 (MSAS_42950), gpsA (MSAS_53380).
  sn-Glycerol 3-phosphate <=> Glycerone phosphate. sn-Glycerol 3-phosphate + NADP+ <=> Glycerone phosphate + NADPH + H+ (R00844, EC 1.1.1.94). Catalysed by glycerol-3-phosphate dehydrogenase (NAD(P)+): gpsA2, gpsA.
  sn-Glycerol 3-phosphate <=> Glycerol. ATP + Glycerol <=> ADP + sn-Glycerol 3-phosphate (R00847, EC 2.7.1.30). Catalysed by glycerol kinase: glpK (MSAS_31030).
  sn-Glycerol 3-phosphate <=> Glycerone phosphate. sn-Glycerol 3-phosphate + FAD <=> Glycerone phosphate + FADH2 (R00848, EC 1.1.5.3). Catalysed by glycerol-3-phosphate dehydrogenase: glpD1 (MSAS_12240), glpD2 (MSAS_47420).
  Acylglycerone phosphate <=> O-Alkylglycerone phosphate. Acylglycerone phosphate + Long-chain alcohol <=> O-Alkylglycerone phosphate + Long-chain acid anion (R04311, EC 2.5.1.26). Catalysed by alkyldihydroxyacetonephosphate synthase: MSAS_12260.
  1,2-Diacyl-sn-glycerol <=> Phosphatidate. ATP + 1,2-Diacyl-sn-glycerol <=> ADP + Phosphatidate (R02240, EC 2.7.1.107). Catalysed by diacylglycerol kinase (ATP): MSAS_12270.
  N-Acetyl-D-glucosamine 6-phosphate <=> D-Glucosamine 6-phosphate. N-Acetyl-D-glucosamine 6-phosphate + H2O <=> D-Glucosamine 6-phosphate + Acetate (R02059, EC 3.5.1.25). Catalysed by N-acetylglucosamine-6-phosphate deacetylase: nagA (MSAS_47100).
  cis-4-Hydroxy-D-proline <=> 1-Pyrroline-4-hydroxy-2-carboxylate. cis-4-Hydroxy-D-proline + Oxygen <=> 1-Pyrroline-4-hydroxy-2-carboxylate + Hydrogen peroxide (R04221, EC 1.4.3.3). Catalysed by D-amino-acid oxidase: aao_1, aao_2.
  CDP-diacylglycerol <=> Phosphatidylglycerophosphate. CDP-diacylglycerol + sn-Glycerol 3-phosphate <=> CMP + Phosphatidylglycerophosphate (R01801, EC 2.7.8.5). Catalysed by CDP-diacylglycerol---glycerol-3-phosphate 3-phosphatidyltransferase: pgsA2_2 (MSAS_55530).
  CDP-diacylglycerol + Phosphatidylglycerol <=> Cardiolipin. Phosphatidylglycerol + CDP-diacylglycerol <=> Cardiolipin + CMP (R02030, EC 2.7.8.41). Catalysed by cardiolipin synthase (CMP-forming): pgsA2_1 (MSAS_06980).
  D-Glucose 6-phosphate <=> D-Glucose. ATP + D-Glucose <=> ADP + D-Glucose 6-phosphate (R00299, EC 2.7.1.2). Catalysed by glucokinase: MSAS_44250.
  D-Glucose 6-phosphate <=> D-Fructose 6-phosphate (R00771, EC 5.3.1.9). Catalysed by glucose-6-phosphate isomerase: pgi.
  D-Glucose 6-phosphate <=> 1D-myo-Inositol 3-phosphate (R07324, EC 5.5.1.4). Catalysed by myo-inositol-1-phosphate synthase: MSAS_34160.
  D-Ornithine <=> 5-Amino-2-oxopentanoic acid. D-Ornithine + H2O + Oxygen <=> 5-Amino-2-oxopentanoic acid + Ammonia + Hydrogen peroxide (R02457, EC 1.4.3.3). Catalysed by D-amino-acid oxidase: aao_1, aao_2.
  Glutathione <=> Cys-Gly. Glutathione + H2O <=> Cys-Gly + L-Glutamate (R00494, EC 3.4.19.13). Catalysed by gamma-glutamyltranspeptidase / glutathione hydrolase: ggtA (MSAS_27570).
  Cys-Gly <=> Glycine + L-Cysteine. Cys-Gly + H2O <=> L-Cysteine + Glycine (R00899, EC 3.4.11.1, 3.4.11.2). Catalysed by leucyl aminopeptidase: pepA_1 (MSAS_11620); aminopeptidase N: pepN (MSAS_16790).
  Glutathione <=> (5-L-Glutamyl)-L-amino acid. Glutathione + L-Amino acid <=> Cys-Gly + (5-L-Glutamyl)-L-amino acid (R01262, EC 2.3.2.2). Catalysed by gamma-glutamyltranspeptidase / glutathione hydrolase: ggtA.
  R-S-Glutathione <=> R-S-Cysteinylglycine. R-S-Glutathione + H2O <=> R-S-Cysteinylglycine + L-Glutamate (R03916, EC 2.3.2.2). Catalysed by gamma-glutamyltranspeptidase / glutathione hydrolase: ggtA.
  R-S-Cysteinylglycine <=> S-Substituted L-cysteine. R-S-Cysteinylglycine + H2O <=> S-Substituted L-cysteine + Glycine (R04951, EC 3.4.11.1, 3.4.11.2). Catalysed by leucyl aminopeptidase: pepA_1; aminopeptidase N: pepN.
  L-Fuculose 1-phosphate <=> Glycerone phosphate. L-Fuculose 1-phosphate <=> Glycerone phosphate + (S)-Lactaldehyde (R02262, EC 4.1.2.17). Catalysed by L-fuculose-phosphate aldolase: fucA.
  Nitroalkane <=> Nitrite. Ethylnitronate + Oxygen + Reduced FMN <=> Acetaldehyde + Nitrite + FMN + H2O (R00025, EC 1.13.12.16). Catalysed by nitronate monooxygenase: MSAS_01470, MSAS_05890, MSAS_08020, MSAS_55150.
  Peptide <=> L-Proline. Peptide + H2O <=> L-Proline + Peptide (R00135, EC 3.4.11.5). Catalysed by proline iminopeptidase: pip (MSAS_26630).
  L-Asparagine <=> L-Aspartate. L-Asparagine + H2O <=> L-Aspartate + Ammonia (R00485, EC 3.5.1.1). Catalysed by L-asparaginase: ansA (MSAS_03170).
  Formamide <=> Ammonia. Formamide + H2O <=> Formate + Ammonia (R00524, EC 3.5.1.49). Catalysed by formamidase: MSAS_51170.
  Nitrile <=> Ammonia. Nitrile + 2 H2O <=> Carboxylate + Ammonia (R00540, EC 3.5.5.1). Catalysed by nitrilase: MSAS_35530.
